One subsystem of SRR9222086.asm1 (Gibbons-Lab/2021_microbiome_course_data), a genome-scale metabolic model of an organism or community that the file does not name: 67 reactions and 11 genes.
The model file names no subsystems; reactions are grouped by the subsystem or pathway that their identifiers have in BiGG, VMH, KEGG or MetaCyc, so a group may be only a fragment of its pathway.

1. 2 5 diketo D gluconate transport via diffusion  extracellular to periplasm
   2,5-diketo-D-gluconate [extracellular space] <-> 2,5-diketo-D-gluconate [periplasm]

2. Trans 4 hydroxy L proline transport  extracellular
   Trans 4 Hydroxy L proline [extracellular space] <-> Trans 4 Hydroxy L proline [periplasm]

3. 6 acetylthiohexanoic acid transport via diffusion  extracellular to periplasm
   6 acetylthiohexanoic acid [extracellular space] -> 6 acetylthiohexanoic acid [periplasm]

4. L Alaninylhistidine transport via diffusion  extracellular to periplasm
   L alaninylhistidine [extracellular space] <-> L alaninylhistidine [periplasm]

5. L Alaninylleucine transport via diffusion  extracellular to periplasm
   L alaninylleucine [extracellular space] <-> L alaninylleucine [periplasm]

6. L Alaninylthreonine transport via diffusion  extracellular to periplasm
   L alaninylthreonine [extracellular space] <-> L alaninylthreonine [periplasm]

7. L Alaninyltryptophan transport via diffusion  extracellular to periplasm
   L alaninyltryptophan [extracellular space] <-> L alaninyltryptophan [periplasm]

8. Ampicilin transport  extracellular
   Ampicillin [extracellular space] <-> Ampicillin [periplasm]

9. Benzoate transport via diffusion (extracellular to periplasm)
   Benzoate [extracellular space] <-> Benzoate [periplasm]

10. Chloramphenicol transport via TolC system
   Chloramphenicol [periplasm] + H+ [periplasm] -> Chloramphenicol [extracellular space] + H+ [cytosol]
   Genes: (k141_131_2 and k141_131_3) or (k141_131_2 and k141_131_3 and k141_131_4) or (k141_55_63 and k141_55_64 and k141_55_65)

11. Co transport via diffusion (extracellular to periplasm)
   Carbon monoxide [extracellular space] <-> Carbon monoxide [periplasm]
   Genes: none (spontaneous)

12. Cupper transport via ton system  extracellular
   Copper [extracellular space] + H+ [periplasm] -> Copper [periplasm] + H+ [cytosol]
   Genes: k141_229_61 and k141_229_62

13. Fatty acid (dodecanoate) transport via facilitated irreversible diffusion (extracellular to periplasm)
   Dodecanoate (n-C12:0) [extracellular space] -> Dodecanoate (n-C12:0) [periplasm]
   Genes: k141_190_58

14. Doxorubicin transport via TolC system
   Doxorubicin [periplasm] + H+ [periplasm] -> Doxorubicin [extracellular space] + H+ [cytosol]
   Genes: k141_131_2 and k141_131_3

15. Ferric-dicitrate transport via ton system (extracellular)
   Fe(III)dicitrate [extracellular space] + H+ [periplasm] -> Fe(III)dicitrate [periplasm] + H+ [cytosol]
   Genes: (k141_229_61 and k141_229_62) or (k141_229_61 and k141_229_62 and k141_4_25)

16. Fe-enterobactin transport via ton system (extracellular)
   Fe-enterobactin [extracellular space] + H+ [periplasm] -> Fe-enterobactin [periplasm] + H+ [cytosol]
   Genes: (k141_229_61 and k141_229_62) or (k141_229_61 and k141_229_62 and k141_4_25)

17. Fusidic acid transport via TolC system
   Fusidic acid [periplasm] + H+ [periplasm] -> Fusidic acid [extracellular space] + H+ [cytosol]
   Genes: k141_131_2 and k141_131_3

18. L Glycinylglutamine transport via diffusion  extracellular to periplasm
   L glycinylglutamine [extracellular space] <-> L glycinylglutamine [periplasm]

19. L Histidinylglycine transport via diffusion  extracellular to periplasm
   L glycinylglutamate [extracellular space] <-> L glycinylglutamate [periplasm]

20. L Glycinylglycine transport via diffusion  extracellular to periplasm
   Glycylglycine [extracellular space] <-> Glycylglycine [periplasm]

21. L Glycinylmethionine transport via diffusion  extracellular to periplasm
   L Glycinylmethionine [extracellular space] <-> L Glycinylmethionine [periplasm]

22. L GlyPhe transport via diffusion  extracellular to periplasm
   Glycylphenylalanine [extracellular space] <-> Glycylphenylalanine [periplasm]

23. L Glycinylserine transport via diffusion  extracellular to periplasm
   L glycinylserine [extracellular space] <-> L glycinylserine [periplasm]

24. Bicarbonate transport via diffusion (extracellular to periplasm)
   Bicarbonate [extracellular space] <-> Bicarbonate [periplasm]

25. Hexadecanoate transport via facilitated irreversible diffusion (extracellular to periplasm)
   Hexadecanoate (n-C16:0) [extracellular space] -> Hexadecanoate (n-C16:0) [periplasm]
   Genes: k141_190_58

26. Hexadecenoate transport via facilitated irreversible diffusion (extracellular to periplasm)
   Hexadecenoate (n-C16:1) [extracellular space] -> Hexadecenoate (n-C16:1) [periplasm]
   Genes: k141_190_58

27. L Histidinylglycine transport via diffusion  extracellular to periplasm
   L histidinylglycine [extracellular space] <-> L histidinylglycine [periplasm]

28. L Histidinylhistidine transport via diffusion  extracellular to periplasm
   L histidinylhistidine [extracellular space] <-> L histidinylhistidine [periplasm]

29. Heptanoate transport via diffusion  extracellular to periplasm
   Heptanoate [extracellular space] -> Heptanoate [periplasm]

30. Inosine transport via diffusion (extracellular to periplasm)
   Inosine [extracellular space] <-> Inosine [periplasm]

31. Leucylleucine transport via diffusion  extracellular to periplasm
   Leucylleucine [extracellular space] <-> Leucylleucine [periplasm]

32. Maltohexaose transport via diffusion (extracellular to periplasm) irreversible
   Maltohexaose [extracellular space] -> Maltohexaose [periplasm]

33. MaltoseMaltotriose transport via diffusion (extracellular to periplasm) irreversible
   Maltose [extracellular space] -> Maltose [periplasm]

34. Cytosine transport in via diffusion
   5-Methylcytosine [extracellular space] <-> 5-Methylcytosine [periplasm]

35. M xylene  outer membrane porin transport
   M-Xylene [extracellular space] <-> M-Xylene [periplasm]

36. Nonanoate transport via diffusion  extracellular to periplasm
   Nonanoate [extracellular space] -> Nonanoate [periplasm]

37. Octadecanoate transport via facilitated irreversible diffusion (extracellular to periplasm)
   Octadecanoate (n-C18:0) [extracellular space] -> Octadecanoate (n-C18:0) [periplasm]
   Genes: k141_190_58

38. Octadecenoate (n-C18:1) transport via facilitated irreversible diffusion (extracellular to periplasm)
   Octadecenoate (n-C18:1) [extracellular space] -> Octadecenoate (n-C18:1) [periplasm]
   Genes: k141_190_58

39. 1  Phenyldecanoic acid transport via diffusion  extracellular to periplasm
   10 Phenyldecanoic acid [extracellular space] -> 10 Phenyldecanoic acid [periplasm]

40. 7 Phenylheptanoic acid transport via diffusion  extracellular to periplasm
   7 Phenylheptanoic acid [extracellular space] -> 7 Phenylheptanoic acid [periplasm]

41. 6 Phenylhexanoic transport via diffusion  extracellular to periplasm
   6 Phenylhexanoic acid [extracellular space] -> 6 Phenylhexanoic acid [periplasm]

42. 9 Phenylnonanoic acid transport via diffusion  extracellular to periplasm
   9 Phenylnonanoic acid [extracellular space] -> 9 Phenylnonanoic acid [periplasm]

43. 8 Phenyloctanoic acid transport via diffusion  extracellular to periplasm
   8 Phenyloctanoic acid [extracellular space] -> 8 Phenyloctanoic acid [periplasm]

44. 5 Phenylvaleric acid transport via diffusion  extracellular to periplasm
   5 phenylvaleric acid [extracellular space] -> 5 phenylvaleric acid [periplasm]

45. Pentanoate transport via diffusion (extracellular to periplasm)
   Pentanoate [extracellular space] <-> Pentanoate [periplasm]

46. P xylene  outer membrane porin transport
   P-methyltoluene [extracellular space] <-> P-methyltoluene [periplasm]

47. R 3 Hydroxy acid transport diffusion C50  extracellular to periplasm
   3 Hydroxypentanoic acid [periplasm] <-> 3 Hydroxypentanoic acid [extracellular space]

48. R 3 Hydroxy acid transport diffusion C70  extracellular to periplasm
   3 hydroxyheptanoic acid [periplasm] <-> 3 hydroxyheptanoic acid [extracellular space]

49. R 3 Hydroxy acid transport diffusion C90  extracellular to periplasm
   3 hydroxynonanoic acid [periplasm] <-> 3 hydroxynonanoic acid [extracellular space]

50. R 3 Hydroxyphenyl acid transport diffusion C100  extracellularperiplasm
   3 Hydroxy 10 phenyldecanoic acid [periplasm] <-> 3 Hydroxy 10 phenyldecanoic acid [extracellular space]

51. R 3 Hydroxyphenyl acid transport diffusion C50  extracellularperiplasm
   3 Hydroxy 5 phenylpentanoic acic [periplasm] <-> 3 Hydroxy 5 phenylpentanoic acic [extracellular space]

52. R 3 Hydroxyphenyl acid transport diffusion C60  extracellularperiplasm
   3 Hydroxy 6 phenylhexanoic acid [periplasm] <-> 3 Hydroxy 6 phenylhexanoic acid [extracellular space]

53. R 3 Hydroxyphenyl acid transport diffusion C70  extracellularperiplasm
   3 Hydroxy 7 phenylheptanoic acid [periplasm] <-> 3 Hydroxy 7 phenylheptanoic acid [extracellular space]

54. R 3 Hydroxyphenyl acid transport diffusion C80  extracellularperiplasm
   3 Hydroxy 8 phenyloctanoic acid [periplasm] <-> 3 Hydroxy 8 phenyloctanoic acid [extracellular space]

55. R 3 Hydroxyphenyl acid transport diffusion C90  extracellularperiplasm
   3 Hydroxy 9 phenylnonanoic acid [periplasm] <-> 3 Hydroxy 9 phenylnonanoic acid [extracellular space]

56. R 3 Hydroxyacetylthio acid transport diffusion C60  extracellularperiplasm
   3 Hydroxy 6acetylthiohexanoic acid [periplasm] <-> 3 Hydroxy 6acetylthiohexanoic acid [extracellular space]

57. Salmochelin S4 Fe III transport via ton system extracellular
   H+ [periplasm] + Salmochelin-S4-Fe-III [extracellular space] -> H+ [cytosol] + Salmochelin-S4-Fe-III [periplasm]
   Genes: (k141_229_61 and k141_229_62) or (k141_229_61 and k141_229_62 and k141_4_25)

58. Siroheme ton dependend transport system  extracellular to periplasm
   H+ [periplasm] + Siroheme [extracellular space] -> H+ [cytosol] + Siroheme [periplasm]
   Genes: k141_229_61 and k141_229_62 and k141_34_3

59. Trinitrotoluene transport via diffusion  extracellular to periplasm  irreversible
   2 4 6 Trinitrotoluene [extracellular space] -> 2 4 6 Trinitrotoluene [periplasm]

60. Toluene  outer membrane porin transport
   Toluene [extracellular space] <-> Toluene [periplasm]

61. Tetradecanoate transport via facilitated irreversible diffusion (extracellular to periplasm)
   Tetradecanoate (n-C14:0) [extracellular space] -> Tetradecanoate (n-C14:0) [periplasm]
   Genes: k141_190_58

62. Tetradecenoate transport via facilitated irreversible diffusion (extracellular to periplasm)
   Tetradecenoate (n-C14:1) [extracellular space] -> Tetradecenoate (n-C14:1) [periplasm]
   Genes: k141_190_58

63. Tetracycline transport via TolC system
   H+ [periplasm] + Tetracycline [periplasm] -> H+ [cytosol] + Tetracycline [extracellular space]
   Genes: (k141_131_2 and k141_131_3) or (k141_131_2 and k141_131_3 and k141_131_4) or (k141_55_63 and k141_55_64 and k141_55_65)

64. Novobiocin transport via diffusion (extracellular to periplasm)
   Novobiocin [extracellular space] <-> Novobiocin [periplasm]
   Genes: none (spontaneous)

65. Novobiocin transport via TolC system
   H+ [periplasm] + Novobiocin [periplasm] -> H+ [cytosol] + Novobiocin [extracellular space]
   Genes: k141_131_2 and k141_131_3

66. Protoheme transport irreversible out via diffusion (periplasm to extracellular)
   Protoheme [periplasm] -> Protoheme [extracellular space]

67. Heme ton dependend transport system  extracellular to periplasm
   H+ [periplasm] + Protoheme [extracellular space] -> H+ [cytosol] + Protoheme [periplasm]
   Genes: k141_229_61 and k141_229_62 and k141_34_3

Genes: k141_131_2, k141_131_3, k141_131_4, k141_55_63, k141_55_64, k141_55_65, k141_229_61, k141_229_62, k141_190_58, k141_4_25, k141_34_3

Subsystem: Transport, Outer Membrane